One subsystem of Escherichia fergusonii ATCC 35469 (cgj-tang/MAMBO_MCMC_run), a genome-scale metabolic model of Escherichia fergusonii ATCC 35469: 4 reactions and 5 genes.
The model file names no subsystems; reactions are grouped by the subsystem or pathway that their identifiers have in BiGG, VMH, KEGG or MetaCyc, so a group may be only a fragment of its pathway.

- 4-hydroxy-2-oxoglutarate(2-) ⇌ glyoxylate + pyruvate in the cytosol. 2-dehydro-3-deoxy-phosphogluconate aldolase (EC 4.1.2.14), encoded by (g.2499.peg.493 [g353] and g.2499.peg.493 [g353]) or g.2499.peg.493 [g353].
- CoA + H+ + (S)-malate(2-) ⇌ Acetyl-CoA + glyoxylate + H2O in the cytosol. Glyoxylate synthase, reversible (EC 2.3.3.9), encoded by g.2499.peg.3698 [g577].
- CO2 + glycolaldehyde → H+ + 3-hydroxypyruvate in the cytosol. Glycoaldehyde:CO2 ligase (EC 4.1.1.40), encoded by g.2499.peg.2606 [g308] or g.2499.peg.97 [g307].
- 2-Hydroxy-3-oxopropanoate + H+ + NADPH → D-glycerate + NADP+ in the cytosol. tartronate semialdehyde reductase, NADP (EC 1.1.1.60), encoded by g.2499.peg.3731 [g1094] or g.2499.peg.3731 [g1094].

Genes: g.2499.peg.493, g.2499.peg.2606, g.2499.peg.97, g.2499.peg.3698, g.2499.peg.3731

Subsystem: Glyoxylate and dicarboxylate metabolism